Generated from BioCyc Pathway/Genome Database (SystemsBioinformatics/pub-data): genome-scale metabolic model of Pseudomonas putida KT2440
File PT3.mat in the GitHub repository SystemsBioinformatics/pub-data.

The model has 2495 reactions, 2422 metabolites and 1088 genes. Metabolites by compartment: CCO-CYTOSOL 2126, CCO-IN 148, CCO-OUT 142, CCO-PM-BAC-NEG 2, T 2, CCO-OUT-CCO-IN 2.

Subsystems (reactions, genes):
- Reactions with no subsystem: 1556, 633
- fatty acid beta-oxidation I: 32, 30
- tRNA charging: 20, 20
- nicotinate degradation I: 17, 7
- fatty acid elongation -- saturated: 15, 9
- oleate biosynthesis IV (anaerobic): 14, 10
- GLYCOLYSIS, GLYCOLYSIS-E-D: 13, 14
- glucose and glucose-1-phosphate degradation: 12, 2
- PWY-6519, BIOTIN-BIOSYNTHESIS-PWY: 11, 13
- L-histidine biosynthesis: 11, 10
- NONOXIPENT-PWY, PENTOSE-P-PWY: 11, 5
- cob(II)yrinate a,c-diamide biosynthesis II (late cobalt incorporation): 11, 10
- 4-oxopentanoate degradation: 10, 7
- ethylene biosynthesis III (microbes): 9, 1
- PWY-5137, FAO-PWY: 9, 1
- PWY-6387, PEPTIDOGLYCANSYN-PWY: 8, 10
- flavin biosynthesis I (bacteria and plants): 8, 9
- palmitoleate biosynthesis I (from (5Z)-dodec-5-enoate): 8, 10
- syringate degradation: 8, 4
- ubiquinol-8 biosynthesis (prokaryotic): 8, 6
- phenylacetate degradation I (aerobic): 8, 13
- L-leucine degradation I: 7, 10
- L-lysine degradation V: 7, 4
- GLYCOGENSYNTH-PWY, PWY-7900, PWY-5941, PWY-7343, GLUCOSE1PMETAB-PWY: 7, 2
- L-isoleucine degradation I: 7, 11
- L-valine degradation I: 7, 12
- molybdopterin biosynthesis: 7, 5
- NAGLIPASYN-PWY, KDO-NAGLIPASYN-PWY: 6, 6
- stearate biosynthesis II (bacteria and plants): 6, 18
- L-tryptophan biosynthesis: 6, 6
- (5Z)-dodecenoate biosynthesis I: 6, 10
- PYRIDOXSYN-PWY, PWY0-845: 6, 6
- glycogen biosynthesis III (from alpha-maltose 1-phosphate): 6, 1
- inosine-5'-phosphate biosynthesis I: 6, 5
- UDPNAGSYN-PWY, OANTIGEN-PWY: 6, 3
- PWY-7184, PWY-7211: 6, 7
- fatty acid salvage: 6, 19
- 5-oxo-L-proline metabolism: 6, 3
- acyl-CoA hydrolysis: 6, 9
- alginate biosynthesis II (bacterial): 5, 2
- PWY-5097, DAPLYSINESYN-PWY: 5, 8
- PWY-5913, TCA, TCA-GLYOX-BYPASS: 5, 5
- pyruvate decarboxylation to acetyl CoA: 5, 6
- LEUSYN-PWY, BRANCHED-CHAIN-AA-SYN-PWY: 5, 4
- PWY0-1507, BIOTIN-BIOSYNTHESIS-PWY: 5, 3
- PWY-1269, KDO-NAGLIPASYN-PWY: 5, 6
- tetrapyrrole biosynthesis I (from glutamate): 5, 6
- ppGpp biosynthesis: 5, 2
- PWY-6163, ARO-PWY: 5, 5
- PWY-5686, PWY0-162, PWY-7211: 5, 6
- putrescine degradation II: 5, 4
- glutaryl-CoA degradation: 5, 9
- adenosylcobinamide-GDP biosynthesis from cobyrinate a,c-diamide: 5, 5
- adenosylcobalamin salvage from cobalamin: 5, 2
- quinate degradation I: 5, 1
- shikimate degradation I: 5, 1
- L-histidine degradation II: 5, 5
- ARGSYN-PWY, ARGSYNBSUB-PWY, PWY-5686, PWY0-162, PWY-7211: 5, 2
- 2-methylcitrate cycle I: 5, 5
- L-arginine degradation II (AST pathway): 5, 6
- GLYOXYLATE-BYPASS, PWY-5913, TCA, TCA-GLYOX-BYPASS: 4, 5
- 5-aminoimidazole ribonucleotide biosynthesis I: 4, 4
- queuosine biosynthesis: 4, 4
- gondoate biosynthesis (anaerobic): 4, 10
- adenosine nucleotides degradation II: 4, 10
- phosphopantothenate biosynthesis I: 4, 6
- L-lysine degradation IV: 4, 3
- PLPSAL-PWY, PWY0-845: 4, 2
- PWY-5667, PWY4FS-8: 4, 4
- GLYCOLYSIS-E-D, OXIDATIVEPENT-PWY, PENTOSE-P-PWY: 4, 4
- DTDPRHAMSYN-PWY, OANTIGEN-PWY: 4, 5
- ARGSYNBSUB-PWY, GLUTORN-PWY, ARGSYN-PWY: 4, 7
- GDP-mannose biosynthesis: 4, 3
- coenzyme A biosynthesis I (prokaryotic): 4, 3
- L-arginine degradation IX (arginine:pyruvate transaminase pathway): 4, 4
- creatinine degradation I: 4, 6
- ILEUSYN-PWY, PWY-3001, BRANCHED-CHAIN-AA-SYN-PWY: 4, 15
- formaldehyde oxidation II (glutathione-dependent): 4, 2
- PWY-7971, COBALSYN-PWY: 4, 3
- PROSYN-PWY, PWY-3341: 4, 4
- L-tyrosine degradation I: 4, 4
- glucose degradation (oxidative): 4, 5
- PWY-7176, PWY-7211, PWY-7208, PWY0-162: 4, 4
- superpathway of (Kdo)2-lipid A biosynthesis: 4, 2
- DHGLUCONATE-PYR-CAT-PWY, GLUCOSE1PMETAB-PWY: 4, 2
- myo-inositol biosynthesis: 4, 1
- PRPP biosynthesis: 4, 1
- TCA, TCA-GLYOX-BYPASS: 3, 7
- trans-4-hydroxy-L-proline degradation II: 3, 3
- PWY-5084, TCA, TCA-GLYOX-BYPASS: 3, 5
- adenine salvage: 3, 4
- L-carnitine degradation III: 3, 1
- biotin-carboxyl carrier protein assembly: 3, 2
- L-selenocysteine biosynthesis I (bacteria): 3, 3
- formaldehyde oxidation VII (THF pathway): 3, 5
- methylglyoxal degradation I: 3, 3
- allantoin degradation IV (anaerobic): 3, 0
- uracil degradation I (reductive): 3, 5
- thymine degradation: 3, 5
- PWY-5698, PWY0-41, PWY-5705: 3, 4
- PWY-7219, PWY-7229: 3, 3
- PWY-7197, PWY-7184, PWY-7211: 3, 4
- PWY-7221, PWY-7228: 3, 3
- L-phenylalanine biosynthesis I: 3, 3
- SERSYN-PWY, SULFATE-CYS-PWY, SER-GLYSYN-PWY: 3, 4
- nitrate reduction V (assimilatory): 3, 2
- 2-methyladeninyl adenosylcobamide biosynthesis from adenosylcobinamide-GDP: 3, 3
- 5-methylbenzimidazolyl adenosylcobamide biosynthesis from adenosylcobinamide-GDP: 3, 3
- PWY-5509, COBALSYN-PWY: 3, 3
- 5-methoxybenzimidazolyl adenosylcobamide biosynthesis from adenosylcobinamide-GDP: 3, 3
- adeninyl adenosylcobamide biosynthesis from adenosylcobinamide-GDP: 3, 3
- 5-methoxy-6-methylbenzimidazolyl adenosylcobamide biosynthesis from adenosylcobinamide-GDP: 3, 3
- benzimidazolyl adenosylcobamide biosynthesis from adenosylcobinamide-GDP: 3, 3
- 5-hydroxybenzimidazolyl adenosylcobamide biosynthesis from adenosylcobinamide-GDP: 3, 3
- VALSYN-PWY, BRANCHED-CHAIN-AA-SYN-PWY: 3, 7
- CATECHOL-ORTHO-CLEAVAGE-PWY, PWY-5431, PWY-5417: 3, 4
- 2-aminoethylphosphonate degradation I: 3, 2
- D-galacturonate degradation II: 3, 1
- D-glucuronate degradation II: 3, 1
- glutathione-glutaredoxin redox reactions: 3, 2
- ferulate degradation: 3, 2
- L-lysine biosynthesis I: 3, 3
- NAD de novo biosynthesis I (from aspartate): 3, 3
- urate conversion to allantoin I: 3, 3
- PROTOCATECHUATE-ORTHO-CLEAVAGE-PWY, PWY-5431: 3, 4
- GLYCOLATEMET-PWY, GLYCOL-GLYOXDEG-PWY: 3, 3
- adenosine nucleotides degradation III: 3, 1
- MANNCAT-PWY, PWY-5659: 3, 3
- UDPNAGSYN-PWY, OANTIGEN-PWY, PWY-5659, GLYCOLYSIS, GLYCOLYSIS-E-D: 3, 2
- gallate degradation I: 3, 4
- ribose phosphorylation: 3, 2
- long-chain fatty acid activation: 3, 8
- beta-alanine degradation II: 2, 3
- NADPHOS-DEPHOS-PWY-1, NADPHOS-DEPHOS-PWY: 2, 1
- tetrahydrofolate biosynthesis: 2, 2
- L-asparagine biosynthesis III (tRNA-dependent): 2, 3
- HOMOSERSYN-PWY, PWY-3001, THRESYN-PWY, PWY-5345, PWY-5097, DAPLYSINESYN-PWY: 2, 3
- pyrimidine ribonucleosides salvage II: 2, 1
- PWY-5667, PWY4FS-8, PWY0-1319, PWY4FS-7: 2, 2
- 4-aminobenzoate biosynthesis: 2, 4
- fatty acid biosynthesis initiation I: 2, 2
- NAD salvage pathway II (PNC IV cycle): 2, 2
- N-end rule pathway I (prokaryotic): 2, 1
- glycine cleavage: 2, 6
- glutathione biosynthesis: 2, 2
- siroheme biosynthesis: 2, 1
- PWY-5194, PWY-7376: 2, 2
- two-component alkanesulfonate monooxygenase: 2, 3
- PWY0-1319, PWY4FS-7: 2, 4
- ARGSYN-PWY, ARGSYNBSUB-PWY: 2, 2
- HOMOSER-THRESYN-PWY, THRESYN-PWY, PWY-3001: 2, 3
- CMP phosphorylation: 2, 2
- ethanol degradation II: 2, 5
- PWY0-1280, GLYCOL-GLYOXDEG-PWY: 2, 2
- nitrate reduction X (dissimilatory, periplasmic): 2, 1
- nitrate reduction IX (dissimilatory): 2, 2
- PWY-701, ILEUSYN-PWY, PWY-3001, BRANCHED-CHAIN-AA-SYN-PWY: 2, 0
- partial TCA cycle (obligate autotrophs): 2, 1
- phosphatidylethanolamine biosynthesis I: 2, 3
- PWY-5344, HSERMETANA-PWY, PWY-5345: 2, 2
- PWY-6164, ARO-PWY: 2, 4
- BETSYN-PWY, CHOLINE-BETAINE-ANA-PWY, P542-PWY: 2, 3
- PWY-7761, PYRIDNUCSYN-PWY, PWY-5653: 2, 2
- di-trans,poly-cis-undecaprenyl phosphate biosynthesis: 2, 2
- 4-amino-2-methyl-5-diphosphomethylpyrimidine biosynthesis: 2, 2
- L-proline degradation I: 2, 1
- KDOSYN-PWY, KDO-NAGLIPASYN-PWY: 2, 1
- HOMOSERSYN-PWY, PWY-3001, THRESYN-PWY, PWY-5345: 2, 2
- benzoate degradation I (aerobic): 2, 4
- parathion degradation: 2, 1
- peptidoglycan biosynthesis I (meso-diaminopimelate containing): 2, 2
- lipoate biosynthesis and incorporation I: 2, 2
- acrylonitrile degradation I: 2, 1
- PWY-5340, SO4ASSIM-PWY, SULFATE-CYS-PWY, PWY-5345: 2, 2
- PWY-7227, PWY-7229: 2, 3
- PWY-7226, PWY-7228: 2, 3
- CYSTSYN-PWY, SULFATE-CYS-PWY: 2, 6
- ENTNER-DOUDOROFF-PWY, GLYCOLYSIS-E-D: 2, 2
- SERDEG-PWY, LCYSDEG-PWY: 2, 0
- SO4ASSIM-PWY, SULFATE-CYS-PWY, PWY-5345: 2, 1
- PWY-5046, VALDEG-PWY: 2, 4
- S-adenosyl-L-methionine salvage I: 2, 0
- glyphosate degradation II: 1, 1
- PWY0-1353, PWY0-1329: 1, 3
- RIBOSYN2-PWY, PWY-5523: 1, 1
- PWY0-1299, PWY0-823, PWY-40: 1, 1
- PWY-5951, PWY3O-246: 1, 1
- geranyl diphosphate biosynthesis: 1, 1
- PWY-6893, PWY-6894: 1, 1
- reactive oxygen species degradation: 1, 0
- formate oxidation to CO2: 1, 3
- PWY-6854, DETOX1-PWY-1: 1, 0
- TRNA-CHARGING-PWY, PWY-5188: 1, 1
- pyrimidine deoxyribonucleotide phosphorylation: 1, 2
- L-lysine degradation I: 1, 1
- GLYOXYLATE-BYPASS, TCA-GLYOX-BYPASS: 1, 1
- PWY4FS-7, PWY4FS-8: 1, 1
- PWY-2622, PWY-7900: 1, 2
- palmitoleate biosynthesis II (plants and bacteria): 1, 1
- trehalose biosynthesis V: 1, 1
- L-proline biosynthesis III: 1, 1
- OXIDATIVEPENT-PWY, PENTOSE-P-PWY: 1, 1
- sulfide oxidation I (to sulfur globules): 1, 1
- GLYOXDEG-PWY, GLYCOL-GLYOXDEG-PWY, GLYOXYLATE-BYPASS, TCA-GLYOX-BYPASS: 1, 1
- L-alanine biosynthesis II: 1, 1
- ATP biosynthesis: 1, 0
- PWY-5046, LEU-DEG2-PWY, VALDEG-PWY, ILEUDEG-PWY: 1, 6
- methanesulfonate degradation: 1, 1
- PWY-2361, PWY-5431, PWY-5417: 1, 2
- GLUTDEG-PWY, ASPASN-PWY: 1, 1
- PWY-6536, PWY-6535, PWY-6537, 4AMINOBUTMETAB-PWY: 1, 2
- 4-hydroxybenzoate biosynthesis II (bacteria): 1, 1
- choline-O-sulfate degradation: 1, 1
- UDP-alpha-D-glucose biosynthesis I: 1, 1
- xanthine and xanthosine salvage: 1, 1
- ASPARTATE-DEG1-PWY, ASPARTATESYN-PWY, PWY-5345, THRESYN-PWY, PWY-3001, GLUTDEG-PWY, ASPASN-PWY, PWY-5913: 1, 3
- ASPARAGINESYN-PWY, ASPASN-PWY, ASPARAGINE-BIOSYNTHESIS, PWY0-1325: 1, 1
- ASPARAGINE-BIOSYNTHESIS, PWY0-1325: 1, 1
- cyanophycin metabolism: 1, 1
- GLYCLEAV-PWY, GLYCINE-SYN2-PWY: 1, 2
- GLUTORN-PWY, ARGSYN-PWY: 1, 2
- Exchange and demand reactions: 1, 0
- GLYOXDEG-PWY, GLYCOLATEMET-PWY, GLYCOL-GLYOXDEG-PWY: 1, 3
- vanillin and vanillate degradation II: 1, 1
- DETOX1-PWY, DETOX1-PWY-1: 1, 3
- PWY-7962, PWY-7971, COBALSYN-PWY: 1, 1
- D-galactarate degradation II: 1, 2
- PWY-6497, PWY-6499, PWY-6501, PWY-6486: 1, 1
- GLUTSYNIII-PWY, PWY-5675, PWY-5913, GLUTSYN-PWY, AMMASSIM-PWY, GLUTAMINEFUM-PWY: 1, 3
- GLUTAMINDEG-PWY, HISTSYN-PWY, PWY-7176, PWY-7208, ASPARAGINE-BIOSYNTHESIS, PWY0-1325, PWY-7221, PWY-7228, ARGSYN-PWY, ARGSYNBSUB-PWY, PWY-5686, PWY0-162, PWY-7211, GLUTSYN-PWY, AMMASSIM-PWY, GLUTAMINEFUM-PWY: 1, 11
- GLUTSYN-PWY, AMMASSIM-PWY, GLUTAMINEFUM-PWY: 1, 2
- ILEUSYN-PWY, PWY-3001, BRANCHED-CHAIN-AA-SYN-PWY, ILEUDEG-PWY: 1, 1
- VALSYN-PWY, BRANCHED-CHAIN-AA-SYN-PWY, VALDEG-PWY: 1, 1
- LEUSYN-PWY, BRANCHED-CHAIN-AA-SYN-PWY, LEU-DEG2-PWY: 1, 1
- methylamine degradation I: 1, 3
- GLNSYN-PWY, AMMASSIM-PWY, PWY-5675: 1, 4
- PWY-6121, PWY-6613: 1, 1
- folate polyglutamylation: 1, 0
- guanylyl molybdenum cofactor biosynthesis: 1, 1
- inosine 5'-phosphate degradation: 1, 5
- D-gluconate degradation: 1, 1
- menaquinol-9 biosynthesis: 1, 1
- menaquinol-8 biosynthesis: 1, 1
- PWY-7098, PWY-7097: 1, 1
- menaquinol-6 biosynthesis: 1, 1
- PWY-7183, PWY-7208, PWY-7194: 1, 2
- S-adenosyl-L-methionine cycle II: 1, 1
- PWY-5041, SAM-PWY, PWY-6151: 1, 1
- proline to cytochrome bo oxidase electron transfer: 1, 1
- PROUT-PWY, PROSYN-PWY, PWY-3341: 1, 0
- PWY-5886, TYRFUMCAT-PWY: 1, 2
- thiosulfate disproportionation IV (rhodanese): 1, 2
- PWY-2361, PWY-5431, PWY-5417, PWY0-321: 1, 3
- PWY-7194, PWY-7195: 1, 1
- CATECHOL-ORTHO-CLEAVAGE-PWY, PWY-5417, PROTOCATECHUATE-ORTHO-CLEAVAGE-PWY, PWY-5431: 1, 1
- paraoxon degradation: 1, 1
- L-serine degradation: 1, 4
- methyl parathion degradation: 1, 1
- UDP-alpha-D-galactose biosynthesis: 1, 1
- PWY-6163, ARO-PWY, QUINATEDEG-PWY: 1, 3
- L-arginine biosynthesis II (acetyl cycle): 1, 1
- PWY-5280, PWY-5283: 1, 0
- thiamine diphosphate biosynthesis I (E. coli): 1, 2
- thiamine diphosphate biosynthesis II (Bacillus): 1, 2
- UDP-alpha-D-glucuronate biosynthesis (from UDP-glucose): 1, 1
- L-methionine degradation II: 1, 1
- vanillin and vanillate degradation I: 1, 2
- glycogen biosynthesis I (from ADP-D-Glucose): 1, 0
- D-glucarate degradation II: 1, 1
- NAD biosynthesis from 2-amino-3-carboxymuconate semialdehyde: 1, 0
- urea degradation II: 1, 3
- PWY0-1313, PWY66-21: 1, 2
- PWY-6497, PWY-6499, PWY-5159, PWY-6501, PWY-6486: 1, 3
- cyclopropane fatty acid (CFA) biosynthesis: 1, 1
- PLPSAL-PWY, PYRIDOXSYN-PWY, PWY0-845: 1, 1
- succinate to cytochrome bd oxidase electron transfer: 1, 1
- formaldehyde oxidation IV (thiol-independent): 1, 4
- SALVPURINE2-PWY, PWY-5695: 1, 1
- ARGSYN-PWY, CITRULLINE-DEG-PWY, ARGDEGRAD-PWY, ARGSYNBSUB-PWY: 1, 2
- PWY-4261, PWY0-381: 1, 1
- QUINATEDEG-PWY, SHIKIMATEDEG-PWY: 1, 1
- PWY-7221, PWY-7228, PWY-5695: 1, 1
- GALLATE-DEGRADATION-II-PWY, PWY-6339: 1, 1
- L-arginine degradation V (arginine deiminase pathway): 1, 1
- CITRULLINE-DEG-PWY, ARGDEGRAD-PWY, PWY0-41: 1, 1
- L-cysteine degradation II: 1, 1
- pyrimidine ribonucleosides salvage III: 1, 1
- DETOX1-PWY, PWY-6854, DETOX1-PWY-1: 1, 2
- ASPASN-PWY, ASPARAGINE-DEG1-PWY: 1, 2
- PWY0-1021, PWY-6823: 1, 3
- putrescine biosynthesis III: 1, 1
- PPGPPMET-PWY, PWY-7221, PWY-7228: 1, 1
- PWY-5041, PWY-6151, HSERMETANA-PWY, PWY-5345: 1, 2
- L-lysine biosynthesis VI: 1, 1
- PWY0-1329, PWY0-1544, PWY0-1561: 1, 4
- PWY-5366, PWY-6282: 1, 1
- acyl-[acyl-carrier protein] thioesterase pathway: 1, 1
- PWY-6613, PWY-7909: 1, 2
- PWY0-823, PWY-40: 1, 2
- L-ornithine degradation I (L-proline biosynthesis): 1, 3
- NAD phosphorylation and dephosphorylation: 1, 2
- PWY-5041, PWY-6151: 1, 0
- fructose degradation: 1, 1
- PWY-4381, PWY0-1264: 1, 2
- PYRIDNUCSYN-PWY, PWY-5653: 1, 1
- allantoin degradation to glyoxylate III: 1, 1
- PWY-6535, 4AMINOBUTMETAB-PWY: 1, 2
- PWY-6537, 4AMINOBUTMETAB-PWY: 1, 2
- O-antigen building blocks biosynthesis (E. coli): 1, 0
- phosphatidylcholine biosynthesis VI: 1, 1
- SALVADEHYPOX-PWY, PWY-5695: 1, 4
- 5,6-dimethylbenzimidazole biosynthesis I (aerobic): 1, 1
- octaprenyl diphosphate biosynthesis: 1, 1
- L-glutamate degradation I: 1, 1
- GLYSYN-PWY, SER-GLYSYN-PWY, PWY-2161: 1, 2
- mannitol degradation I: 1, 1